AGORA2 Streptococcus agalactiae GB00082: Alanine and aspartate metabolism
Organism: Streptococcus agalactiae GB00082
8 reactions and 8 genes.

- L-alanine ⇌ D-alanine in the cytosol. Alanine Racemase (EC 5.1.1.1), encoded by 1154897.3.1169.peg.
- 2 D-alanine + ATP → ADP + D-Alanyl-D-alanine + H+ + phosphate in the cytosol. D-alanine--D-alanine ligase (EC 6.3.2.4), no gene assigned.
- N-acetyl-L-aspartate(2-) + H2O → Acetate + L-aspartate in the cytosol. N-Acetyl-L-Aspartate Amidohydrolase (EC 3.5.1.15), encoded by SAG0306_RS115085.
- L-aspartate + ATP + L-citrulline ⇌ AMP + N(omega)-(L-Arginino)succinate + H+ + Diphosphate in the cytosol. argininosuccinate synthase, reversible (EC 6.3.4.5), encoded by 1154897.3.1381_23.peg.
- N(omega)-(L-Arginino)succinate ⇌ L-arginine + Fumarate in the cytosol. Argininosuccinate Lyase (EC 4.3.2.1), encoded by 1154897.3.1380_26.peg or 1154897.3.1557_25.peg.
- L-aspartate + ATP + Ammonium → AMP + L-asparagine + H+ + Diphosphate in the cytosol. asparagine synthetase (EC 6.3.1.1), encoded by 1154897.3.855.peg.
- L-asparagine + H2O → L-aspartate + Ammonium in the cytosol. L-Asparagine Amidohydrolase / Cyanoamino Acid Metabolism / Nitrogen Metabolism Ec:3.5.1.1 Ec:3.5.1.38, encoded by 1154897.3.1164_15.peg.
- 2-Oxoglutarate + L-aspartate ⇌ L-glutamate + Oxaloacetate in the cytosol. Aspartate Transaminase (EC 2.6.1.1), encoded by 1154897.3.930.peg.

Genes: 1154897.3.1169.peg, 1154897.3.1380_26.peg, 1154897.3.1557_25.peg, 1154897.3.1381_23.peg, 1154897.3.855.peg, 1154897.3.930.peg, SAG0306_RS115085, 1154897.3.1164_15.peg